Glycerophospholipid metabolism in Dolosigranulum pigrum
Subsystem of 29394.120 (emmamglass/ProbioticsAndWomensHealth), a genome-scale metabolic model of Dolosigranulum pigrum. It holds 10 reactions and 10 genes.
The model file names no subsystems; reactions are grouped by the subsystem or pathway that their identifiers have in BiGG, VMH, KEGG or MetaCyc, so a group may be only a fragment of its pathway.
Gene identifiers with a prefix, such as dpm:FNV33_03875, appear to be sequence matches in KEGG and can belong to other species.

1. 1.1.1.8-RXN (rxn37873_c), EC 1.1.1.94
   Glycerol-3-phosphate + NAD ⇌ NADH + H+ + Glycerone-phosphate  (cytosol)
   Genes: dpm:FNV33_03875

2. Glycerol-3-Phosphate Dehydrogenase (Nad(P)+)-(Nadp) (rxn31786_c), EC 1.1.1.94
   NADP + Glycerol-3-phosphate ⇌ NADPH + H+ + Glycerone-phosphate  (cytosol)
   Genes: dpm:FNV33_03875

3. Phsophatidyl-L-serine carboxy-lyase (rxn06090_c), EC 4.1.1.65
   ps_BS + H+ ⇌ Phosphatidylethanolamine + CO2  (cytosol)
   Genes: lst:LSS_02669 or lbj:LBJ_1632

4. Phosphatidylethanolamine phosphatidohydrolase (rxn06086_c), EC 3.1.4.4
   H2O + Phosphatidylethanolamine ⇌ H+ + Aminoethanol + 1,2-diacyl-sn-glycerol 3-phosphate  (cytosol)
   Genes: nwr:E3U44_14995

5. Phosphatidylcholine phosphatidohydrolase (rxn05963_c), EC 3.1.4.4
   Lecithin + H2O ⇌ Choline + H+ + 1,2-diacyl-sn-glycerol 3-phosphate  (cytosol)
   Genes: nwr:E3U44_14995

6. CTP:phosphatidate cytidyltransferase (rxn06043_c), EC 2.7.7.41
   CTP + 1,2-diacyl-sn-glycerol 3-phosphate ⇌ PPi + CDP-diacylglycerol  (cytosol)
   Genes: dpm:FNV33_04615

7. CDPdiacylglycerol:sn-glycerol-3-phosphate 3-phosphatidyltransferase (rxn06045_c), EC 2.7.8.5
   CDP-diacylglycerol + Glycerol-3-phosphate ⇌ CMP + H+ + Phosphatidylglycerophosphate  (cytosol)
   Genes: dpm:FNV33_03395

8. Phosphatidylglycerophosphate phosphohydrolase (rxn06080_c), EC 3.1.3.27
   Phosphatidylglycerophosphate + H2O ⇌ Phosphate + Phosphatidylglycerol  (cytosol)
   Genes: bcl:ABC3193

9. cardiolipin synthase (rxn07267_c), EC 2.7.8.-
   2 Phosphatidylglycerol ⇌ Glycerol + Cardiolipin  (cytosol)
   Genes: dpm:FNV33_04070 or pta:HPL003_04905

10. Glycerol-3-Phosphate Oxidase (rxn35164_c), EC 1.1.3.21
   O2 + Glycerol-3-phosphate → H2O2 + Glycerone-phosphate  (cytosol)
   Genes: dpm:FNV33_03200

Genes: dpm:FNV33_04070, pta:HPL003_04905, dpm:FNV33_03875, lst:LSS_02669, lbj:LBJ_1632, dpm:FNV33_03200, nwr:E3U44_14995, bcl:ABC3193, dpm:FNV33_03395, dpm:FNV33_04615